One subsystem of Agrobacterium tumefaciens str. C58 (ModelSEED/ProjectNotebooks), a genome-scale metabolic model of Agrobacterium fabrum str. C58: 20 reactions and 22 genes.
The model file names no subsystems; reactions are grouped by the subsystem or pathway that their identifiers have in BiGG, VMH, KEGG or MetaCyc, so a group may be only a fragment of its pathway.

- Pretyrosine + Oxaloacetate ⇌ Prephenate + L-Aspartate in the cytosol. L-Aspartate:2-oxoglutarate aminotransferase (EC 2.6.1.57, 2.6.1.78), encoded by peg_1601 or peg_4184.
- H+ + Prephenate → H2O + CO2 + Phenylpyruvate in the cytosol. Prephenate hydro-lyase (decarboxylating) (EC 4.2.1.51, 4.2.1.91), encoded by peg_867.
- Prephenate + NAD → NADH + CO2 + p-hydroxyphenylpyruvate in the cytosol. Prephenate:NAD+ oxidoreductase(decarboxylating) (EC 1.3.1.12), encoded by peg_4183.
- Prephenate + NADP → CO2 + p-hydroxyphenylpyruvate + NADPH in the cytosol. Prephenate:NADP+ oxidoreductase(decarboxylating) (EC 1.3.1.13), encoded by peg_4183.
- NADP + Shikimate ⇌ NADPH + H+ + 3-Dehydroshikimate in the cytosol. Shikimate:NADP+ 5-oxidoreductase (EC 1.1.1.25, 1.1.1.282), encoded by peg_4353 or peg_603 or peg_3910.
- ATP + Shikimate ⇌ 3-phosphoshikimate + ADP in the cytosol. ATP:shikimate 3-phosphotransferase (EC 2.7.1.71), encoded by peg_4198.
- 3-phosphoshikimate + Phosphoenolpyruvate ⇌ H+ + 5-O--1-Carboxyvinyl-3-phosphoshikimate + Phosphate in the cytosol. Phosphoenolpyruvate:3-phosphoshikimate (EC 2.5.1.19), encoded by peg_1552.
- 5-O--1-Carboxyvinyl-3-phosphoshikimate → Chorismate + H+ + Phosphate in the cytosol. 5-O-(1-Carboxyvinyl)-3-phosphoshikimate phosphate-lyase (EC 4.2.3.5), encoded by peg_1115.
- NH3 + Chorismate → H2O + H+ + Pyruvate + Anthranilate in the cytosol. Chorismate pyruvate-lyase (amino-accepting) (EC 4.1.3.27), encoded by peg_2221.
- PRPP + Anthranilate → PPi + N-5-phosphoribosyl-anthranilate in the cytosol. N-(5-Phospho-D-ribosyl)anthranilate:pyrophosphate (EC 2.4.2.18), encoded by peg_2734.
- N-5-phosphoribosyl-anthranilate ⇌ 1-(2-carboxyphenylamino)-1-deoxyribulose 5-phosphate in the cytosol. N-(5-Phospho-beta-D-ribosyl)anthranilate ketol-isomerase (EC 5.3.1.24), encoded by peg_617.
- H+ + 1-(2-carboxyphenylamino)-1-deoxyribulose 5-phosphate → H2O + CO2 + Indoleglycerol phosphate in the cytosol. 1-(2-Carboxyphenylamino)-1-deoxy-D-ribulose-5-phosphate (EC 4.1.1.48), encoded by peg_2735.
- Indoleglycerol phosphate ⇌ Glyceraldehyde3-phosphate + indol in the cytosol. (1S,2R)-1-C-(indol-3-yl)glycerol 3-phosphate (EC 4.1.2.8, 4.2.1.20), encoded by peg_618 and peg_619.
- L-Serine + indol ⇌ H2O + L-Tryptophan in the cytosol. L-Serine hydro-lyase (adding indoleglycerol-phosphate) (EC 4.2.1.122, 4.2.1.20), encoded by peg_618 and peg_619.
- Chorismate + L-Glutamine → H+ + L-Glutamate + Pyruvate + Anthranilate in the cytosol. Chorismate pyruvate-lyase (amino-accepting) (EC 4.1.3.27), encoded by peg_2221.
- Chorismate → Prephenate in the cytosol. Chorismate pyruvatemutase (EC 5.4.99.5), encoded by peg_1928.
- Pyrroloquinoline-quinone + Quinate → PQQH2 + 5-Dehydroquinate in the cytosol. Quinate:pyrroloquinoline-quinone 5-oxidoreductase (EC 1.1.5.8, 1.1.99.25), encoded by peg_3577.
- 5-Dehydroquinate → H2O + 3-Dehydroshikimate in the cytosol. 3-Dehydroquinate hydro-lyase (EC 4.2.1.10), encoded by peg_4352 or peg_1665.
- H2O + Phosphoenolpyruvate + D-Erythrose4-phosphate → H+ + DAHP + Phosphate in the cytosol. Phosphoenolpyruvate:D-erythrose-4-phosphate (EC 2.5.1.54, 4.1.2.15), encoded by peg_1928 or peg_2659.
- DAHP → H+ + Phosphate + 5-Dehydroquinate in the cytosol. 2-Dehydro-3-deoxy-D-arabino-heptonate 7-phosphate phosphate-lyase (EC 4.2.3.4), encoded by peg_4197.

Genes: peg_2221, peg_2734, peg_2735, peg_617, peg_867, peg_4183, peg_1928, peg_1115, peg_618, peg_619, peg_1601, peg_4184, peg_4353, peg_603, peg_3910, peg_4198, peg_4352, peg_1665, peg_3577, peg_4197, peg_1552, peg_2659

Subsystem: Phenylalanine, tyrosine and tryptophan biosynthesis